One subsystem of P_melaninogenica (behzadk/ParaGEM), a genome-scale metabolic model of an organism or community that the file does not name: 4 reactions and 4 genes.
The model file names no subsystems; reactions are grouped by the subsystem or pathway that their identifiers have in BiGG, VMH, KEGG or MetaCyc, so a group may be only a fragment of its pathway.

- AMP + Inorganic triphosphate <=> ADP + Diphosphate in the cytosol. Adenylate kinase (Inorganic triphosphate) (EC 2.7.4.3), encoded by ADK96346_1.
- CMP + H+ + H2O => Ammonium + UMP in the cytosol. CMP deaminase (EC 3.5.4.12), encoded by ADK95832_1.
- ATP + Ammonium + UTP => ADP + CTP + 2 H+ + Phosphate in the cytosol. CTP synthase  NH3 (EC 6.3.4.2), encoded by ADK97286_1.
- H+ + H2O + 5-Methylcytosine <=> Ammonium + Thymine in the cytosol. 5-Methylcytosine aminohydrolase (EC 3.5.4.1), encoded by ADK95972_1.

Genes: ADK96346_1, ADK95832_1, ADK97286_1, ADK95972_1

Subsystem: Nucleotide Metabolism